D-Glutamine and D-glutamate metabolism in Gardnerella vaginalis HMP9231
Subsystem of 1009464.3 (emmamglass/PATHGENN), a genome-scale metabolic model of Gardnerella vaginalis HMP9231. It holds 3 reactions and 5 genes.
The model file names no subsystems; reactions are grouped by the subsystem or pathway that their identifiers have in BiGG, VMH, KEGG or MetaCyc, so a group may be only a fragment of its pathway.
Identifiers like gvg:HMPREF0421_20490 are KEGG genes, often of other species, which seem to stand in for this genome's matching genes.

1. Glutamate Racemase, EC 5.1.1.3
   L-Glutamate <-> D-Glutamate  (cytosol)
   Genes: gvg:HMPREF0421_20490

2. UDP-N-acetylmuramoyl-L-alanine:D-glutamate ligase(ADP-forming), EC 6.3.2.9
   UDP-N-acetylmuramoyl-L-alanine + ATP + D-Glutamate -> UDP-N-acetylmuramoyl-L-alanyl-D-glutamate + ADP + Phosphate + H+  (cytosol)
   Genes: teh:GKE56_06805 or gvh:HMPREF9231_1085

3. UDP-N-acetylmuramate:L-alanine ligase (ADP-forming), EC 6.3.2.8
   UDP-MurNAc + ATP + L-Alanine -> ADP + Phosphate + H+ + UDP-N-acetylmuramoyl-L-alanine  (cytosol)
   Genes: ndk:I601_2734 or gvg:HMPREF0421_20475

Genes: gvg:HMPREF0421_20490, teh:GKE56_06805, gvh:HMPREF9231_1085, ndk:I601_2734, gvg:HMPREF0421_20475